Primary bile acid biosynthesis in an organism or community that the file does not name
Subsystem of Pseudomonas_SEED_model (YongNie-PKU/GSMM-models), a genome-scale metabolic model of an organism or community that the file does not name. It holds 7 reactions and 8 genes.
The model file names no subsystems; reactions are grouped by the subsystem or pathway that their identifiers have in BiGG, VMH, KEGG or MetaCyc, so a group may be only a fragment of its pathway.

1. chenodeoxycholoyltaurine amidohydrolase (rxn02796_c0), EC 3.5.1.24, 3.5.1.74
   H2O + Taurochenodeoxycholate <=> Taurine + Chenodiol  (cytosol_0)
   Genes: QKJ38069.1 or QKJ34383.1 or QKJ33476.1

2. Taurocholate amidohydrolase (rxn02015_c0), EC 3.5.1.24
   H2O + Taurocholate <=> Taurine + Cholate  (cytosol_0)
   Genes: QKJ33476.1 or QKJ34383.1 or QKJ38069.1

3. choloyl-CoA hydrolase (rxn05049_c0), EC 3.1.2.27
   H2O + Choloyl-CoA <=> CoA + 2 H+ + Cholate  (cytosol_0)
   Genes: QKJ37166.1 or QKJ36114.1

4. Glycocholate amidohydrolase (rxn04068_c0), EC 3.5.1.24
   H2O + Glycocholate <=> Glycine + Cholate  (cytosol_0)
   Genes: QKJ33476.1 or QKJ34383.1 or QKJ38069.1

5. Glycochenodeoxycholate amidohydrolase (rxn02795_c0), EC 3.5.1.24
   H2O + Glycochenodeoxycholate <=> Glycine + Chenodiol  (cytosol_0)
   Genes: QKJ38069.1 or QKJ34383.1 or QKJ33476.1

6. 3alpha 7alpha 12alpha 24 tetrahydroxy 5beta cholestanoyl CoA NAD plus oxidoreductase (rxn03289_c0), EC 1.1.1.35
   NAD + 3alpha,7alpha,12alpha,24-Tetrahydroxy-5beta-cholestanoyl-CoA <=> NADH + H+ + 3alpha,7alpha,12alpha-Trihydroxy-5beta-24-oxocholestanoyl-CoA  (cytosol_0)
   Genes: QKJ33761.1 or QKJ35047.1 or QKJ36755.1

7. 3alpha 7alpha 24 trihydroxy 5beta cholestanoyl CoA NAD plus oxidoreductase (rxn03287_c0), EC 1.1.1.35
   NAD + 3alpha,7alpha,24-Trihydroxy-5beta-cholestanoyl-CoA <=> NADH + H+ + 3alpha,7alpha-Dihydroxy-5beta-24-oxocholestanoyl-CoA  (cytosol_0)
   Genes: QKJ35047.1 or QKJ33761.1 or QKJ36755.1